A KEGG organism pathway
Organism: Ligilactobacillus faecis (Prokaryotes > Bacteria > Bacilli > Ligilactobacillus)
Derived from the reference map by orthology, which does not show that the pathway is active here.

Reaction sequence 1
Step 1: UMP <=> UDP. ATP + UMP <=> ADP + UDP (R00158, EC 2.7.4.22). Catalysed by uridylate kinase: pyrH (QFX10_08670).
Step 2: UDP <=> UTP. ATP + UDP <=> ADP + UTP (R00156, EC 2.7.4.6). Catalysed by nucleoside-diphosphate kinase: QFX10_05305.
Step 3: UTP => CTP. ATP + UTP + Ammonia <=> ADP + Orthophosphate + CTP (R00571, EC 6.3.4.2). Catalysed by CTP synthase: QFX10_06715. Alternatively: ATP + UTP + L-Glutamine + H2O <=> ADP + Orthophosphate + CTP + L-Glutamate (R00573, EC 6.3.4.2). Catalysed by CTP synthase: QFX10_06715.
Step 4: CTP <=> CDP. ATP + CDP <=> ADP + CTP (R00570, EC 2.7.4.6). Catalysed by nucleoside-diphosphate kinase: QFX10_05305.

Reaction sequence 2
Step 1: Pantothenate => D-4'-Phosphopantothenate. ATP + Pantothenate <=> ADP + D-4'-Phosphopantothenate (R03018, EC 2.7.1.33). Catalysed by type I pantothenate kinase: coaA (QFX10_04650).
Step 2: D-4'-Phosphopantothenate => (R)-4'-Phosphopantothenoyl-L-cysteine. CTP + D-4'-Phosphopantothenate + L-Cysteine <=> CMP + Diphosphate + (R)-4'-Phosphopantothenoyl-L-cysteine (R04231, EC 6.3.2.5). Catalysed by phosphopantothenoylcysteine decarboxylase / phosphopantothenate---cysteine ligase: coaBC (QFX10_09360).
Step 3: (R)-4'-Phosphopantothenoyl-L-cysteine => Pantetheine 4'-phosphate. (R)-4'-Phosphopantothenoyl-L-cysteine <=> Pantetheine 4'-phosphate + CO2 (R03269, EC 4.1.1.36). Catalysed by phosphopantothenoylcysteine decarboxylase / phosphopantothenate---cysteine ligase: coaBC.
Step 4: Pantetheine 4'-phosphate => Dephospho-CoA. ATP + Pantetheine 4'-phosphate <=> Diphosphate + Dephospho-CoA (R03035, EC 2.7.7.3). Catalysed by pantetheine-phosphate adenylyltransferase: coaD (QFX10_10285).
Step 5: Dephospho-CoA => CoA. ATP + Dephospho-CoA <=> ADP + CoA (R00130, EC 2.7.1.24). Catalysed by dephospho-CoA kinase: coaE (QFX10_09795).

Reaction sequence 3
Step 1: IMP => N6-(1,2-Dicarboxyethyl)-AMP. GTP + IMP + L-Aspartate <=> GDP + Orthophosphate + N6-(1,2-Dicarboxyethyl)-AMP (R01135, EC 6.3.4.4). Catalysed by adenylosuccinate synthase: QFX10_03470.
Step 2: N6-(1,2-Dicarboxyethyl)-AMP => AMP. N6-(1,2-Dicarboxyethyl)-AMP <=> Fumarate + AMP (R01083, EC 4.3.2.2). Catalysed by adenylosuccinate lyase: purB (QFX10_07650).
Step 3: AMP => ADP. ATP + AMP <=> 2 ADP (R00127, EC 2.7.4.3). Catalysed by adenylate kinase: QFX10_01775.
Step 4: ADP => ATP. ATP + NDP <=> ADP + Nucleoside triphosphate (R00331, EC 2.7.4.6). Catalysed by nucleoside-diphosphate kinase: QFX10_05305.

Reaction sequence 4
Step 1: Tetrahydrofolate => 5,10-Methylenetetrahydrofolate. 5,10-Methylenetetrahydrofolate + Glycine + H2O <=> Tetrahydrofolate + L-Serine (R00945, EC 2.1.2.1). Catalysed by glycine hydroxymethyltransferase: glyA (QFX10_00415).
Step 2: 5,10-Methylenetetrahydrofolate <=> 5,10-Methenyltetrahydrofolate. 5,10-Methylenetetrahydrofolate + NADP+ <=> 5,10-Methenyltetrahydrofolate + NADPH (R01220, EC 1.5.1.5). Catalysed by methylenetetrahydrofolate dehydrogenase (NADP+) / methenyltetrahydrofolate cyclohydrolase: folD (QFX10_08380).
Step 3: 5,10-Methenyltetrahydrofolate <=> 10-Formyltetrahydrofolate. 5,10-Methenyltetrahydrofolate + H2O <=> 10-Formyltetrahydrofolate + H+ (R01655, EC 3.5.4.9). Catalysed by methylenetetrahydrofolate dehydrogenase (NADP+) / methenyltetrahydrofolate cyclohydrolase: folD.
Step 4: 10-Formyltetrahydrofolate => Tetrahydrofolate. Tetrahydrofolate + Formate + ATP <=> ADP + Orthophosphate + 10-Formyltetrahydrofolate (R00943, EC 6.3.4.3). Catalysed by formate--tetrahydrofolate ligase: QFX10_08045.

Reaction sequence 5 (genes listed for only part of it)
Step 1: Malonyl-[acyl-carrier protein] => Malonyl-[acp] methyl ester. Reaction R09543. No gene is listed for this step.
Step 2: Malonyl-[acp] methyl ester => 3-Ketoglutaryl-[acp] methyl ester. Malonyl-[acp] methyl ester + Malonyl-[acyl-carrier protein] <=> 3-Ketoglutaryl-[acp] methyl ester + CO2 + Acyl-carrier protein (R10115, EC 2.3.1.179). Catalysed by 3-oxoacyl-[acyl-carrier-protein] synthase II: fabF (QFX10_08630).
Step 3: 3-Ketoglutaryl-[acp] methyl ester => 3-Hydroxyglutaryl-[acp] methyl ester. 3-Ketoglutaryl-[acp] methyl ester + NADPH + H+ <=> 3-Hydroxyglutaryl-[acp] methyl ester + NADP+ (R10116, EC 1.1.1.100). Catalysed by 3-oxoacyl-[acyl-carrier protein] reductase: QFX10_02970, QFX10_07600, fabG (QFX10_08625).
Step 4: 3-Hydroxyglutaryl-[acp] methyl ester => Enoylglutaryl-[acp] methyl ester. 3-Hydroxyglutaryl-[acp] methyl ester <=> Enoylglutaryl-[acp] methyl ester + H2O (R10117, EC 4.2.1.59). Catalysed by 3-hydroxyacyl-[acyl-carrier-protein] dehydratase: fabZ (QFX10_08600), QFX10_08640.
Step 5: Enoylglutaryl-[acp] methyl ester => Glutaryl-[acp] methyl ester. Enoylglutaryl-[acp] methyl ester + NADPH + H+ <=> Glutaryl-[acp] methyl ester + NADP+ (R10118, EC 1.3.1.10). Catalysed by enoyl-[acyl-carrier protein] reductase I: fabI (QFX10_08660).
Step 6: Glutaryl-[acp] methyl ester => 3-Ketopimeloyl-[acp] methyl ester. Glutaryl-[acp] methyl ester + Malonyl-[acyl-carrier protein] <=> 3-Ketopimeloyl-[acp] methyl ester + CO2 + Acyl-carrier protein (R10119, EC 2.3.1.179). Catalysed by 3-oxoacyl-[acyl-carrier-protein] synthase II: fabF.
Step 7: 3-Ketopimeloyl-[acp] methyl ester => 3-Hydroxypimeloyl-[acp] methyl ester. 3-Ketopimeloyl-[acp] methyl ester + NADPH + H+ <=> 3-Hydroxypimeloyl-[acp] methyl ester + NADP+ (R10120, EC 1.1.1.100). Catalysed by 3-oxoacyl-[acyl-carrier protein] reductase: QFX10_02970, QFX10_07600, fabG.
Step 8: 3-Hydroxypimeloyl-[acp] methyl ester => Enoylpimeloyl-[acp] methyl ester. 3-Hydroxypimeloyl-[acp] methyl ester <=> Enoylpimeloyl-[acp] methyl ester + H2O (R10121, EC 4.2.1.59). Catalysed by 3-hydroxyacyl-[acyl-carrier-protein] dehydratase: fabZ, QFX10_08640.
Step 9: Enoylpimeloyl-[acp] methyl ester => Pimeloyl-[acyl-carrier protein] methyl ester. Enoylpimeloyl-[acp] methyl ester + NADPH + H+ <=> Pimeloyl-[acyl-carrier protein] methyl ester + NADP+ (R10122, EC 1.3.1.10). Catalysed by enoyl-[acyl-carrier protein] reductase I: fabI.
Step 10: Pimeloyl-[acyl-carrier protein] methyl ester => Pimeloyl-[acyl-carrier protein]. Reaction R09725. No gene is listed for this step.

Reaction sequence 6
Step 1: L-Glutamine => Carbamoyl phosphate. 2 ATP + L-Glutamine + HCO3- + H2O <=> 2 ADP + Orthophosphate + L-Glutamate + Carbamoyl phosphate (R00575, EC 6.3.5.5). Catalysed by carbamoyl-phosphate synthase large subunit: carB (QFX10_08750); carbamoyl-phosphate synthase small subunit: QFX10_08745.
Step 2: Carbamoyl phosphate => N-Carbamoyl-L-aspartate. Carbamoyl phosphate + L-Aspartate <=> Orthophosphate + N-Carbamoyl-L-aspartate (R01397, EC 2.1.3.2). Catalysed by aspartate carbamoyltransferase catalytic subunit: QFX10_08735.
Step 3: N-Carbamoyl-L-aspartate => (S)-Dihydroorotate. (S)-Dihydroorotate + H2O <=> N-Carbamoyl-L-aspartate (R01993, EC 3.5.2.3). Catalysed by dihydroorotase: QFX10_08740.
Step 4: (S)-Dihydroorotate => Orotate. (S)-Dihydroorotate + NAD+ <=> Orotate + H+ + NADH (R01869, EC 1.3.1.14). Catalysed by dihydroorotate dehydrogenase (NAD+) catalytic subunit: QFX10_08755.
Step 5: Orotate + 5-Phospho-alpha-D-ribose 1-diphosphate => Orotidine 5'-phosphate. Orotidine 5'-phosphate + Diphosphate <=> Orotate + 5-Phospho-alpha-D-ribose 1-diphosphate (R01870, EC 2.4.2.10). Catalysed by orotate phosphoribosyltransferase: pyrE (QFX10_08765).
Step 6: Orotidine 5'-phosphate => UMP. Orotidine 5'-phosphate <=> UMP + CO2 (R00965, EC 4.1.1.23). Catalysed by orotidine-5'-phosphate decarboxylase: pyrF (QFX10_08760).

Further reactions
* L-Glutamate => L-Glutamyl-tRNA(Glu). tRNA(Glu) + L-Glutamate + ATP <=> L-Glutamyl-tRNA(Glu) + Diphosphate + AMP (R05578, EC 6.1.1.24). Catalysed by nondiscriminating glutamyl-tRNA synthetase: gltX (QFX10_05610).
* Protoporphyrin => Heme. Protoporphyrin + Fe2+ <=> Heme + 2 H+ (R00310, EC 4.98.1.1). Catalysed by protoporphyrin/coproporphyrin ferrochelatase: hemH (QFX10_03505).
* 5-Amino-6-(5'-phospho-D-ribitylamino)uracil => 5-Amino-6-(1-D-ribitylamino)uracil. 5-Amino-6-(5'-phospho-D-ribitylamino)uracil + H2O <=> 5-Amino-6-(1-D-ribitylamino)uracil + Orthophosphate (R07280, EC 3.1.3.104). Catalysed by 5-amino-6-(5-phospho-D-ribitylamino)uracil phosphatase: QFX10_09690.
* Riboflavin => FMN. ATP + Riboflavin <=> ADP + FMN (R00549, EC 2.7.1.26). Catalysed by riboflavin kinase / FMN adenylyltransferase: ribF (QFX10_10125).
* FMN => FAD. ATP + FMN <=> Diphosphate + FAD (R00161, EC 2.7.7.2). Catalysed by riboflavin kinase / FMN adenylyltransferase: ribF.
* Adenylyl-[sulfur-carrier protein] => Thiocarboxy-[sulfur-carrier protein]. [Enzyme]-S-sulfanylcysteine + Adenylyl-[sulfur-carrier protein] + Reduced acceptor <=> AMP + Thiocarboxy-[sulfur-carrier protein] + [Enzyme]-cysteine + Acceptor (R07461, EC 2.8.1.4). Catalysed by tRNA uracil 4-sulfurtransferase: thiI (QFX10_10555).
* 1,4-Dihydroxy-2-naphthoate + all-trans-Polyprenyl diphosphate => Demethylmenaquinol. all-trans-Polyprenyl diphosphate + 1,4-Dihydroxy-2-naphthoate <=> Demethylmenaquinol + Diphosphate + CO2 (R10757, EC 2.5.1.74). Catalysed by 1,4-dihydroxy-2-naphthoate polyprenyltransferase: QFX10_06355.
* Coproporphyrin III => Fe-coproporphyrin III. Fe-coproporphyrin III + 2 H+ <=> Coproporphyrin III + Fe2+ (R11329, EC 4.99.1.9). Catalysed by protoporphyrin/coproporphyrin ferrochelatase: hemH.
* Nicotinate D-ribonucleotide => Deamino-NAD+. ATP + Nicotinate D-ribonucleotide <=> Diphosphate + Deamino-NAD+ (R03005, EC 2.7.7.18). Catalysed by nicotinate-nucleotide adenylyltransferase: QFX10_09620.
* Deamino-NAD+ => NAD+. ATP + Deamino-NAD+ + Ammonia <=> AMP + Diphosphate + NAD+ (R00189, EC 6.3.1.5). Catalysed by NAD+ synthase: nadE (QFX10_05520).
* D-Fructose 6-phosphate => D-Mannose 6-phosphate. D-Mannose 6-phosphate <=> D-Fructose 6-phosphate (R00772, EC 5.3.1.8). Catalysed by mannose-6-phosphate isomerase: manA (QFX10_10835).
* Dihydropteroate => Dihydrofolate. ATP + Dihydropteroate + L-Glutamate <=> ADP + Orthophosphate + Dihydrofolate (R02237, EC 6.3.2.12, 6.3.2.17). Catalysed by dihydrofolate synthase / folylpolyglutamate synthase: QFX10_10545.
* Dihydrofolate <=> Tetrahydrofolate. Tetrahydrofolate + NAD+ <=> Dihydrofolate + NADH + H+ (R00936, EC 1.5.1.3). Catalysed by dihydrofolate reductase: QFX10_09065.
* Dihydrofolate <=> Tetrahydrofolate. Tetrahydrofolate + NADP+ <=> Dihydrofolate + NADPH + H+ (R00939, EC 1.5.1.3). Catalysed by dihydrofolate reductase: QFX10_09065.
* D-Glucose 1-phosphate => UDP-glucose. UTP + D-Glucose 1-phosphate <=> Diphosphate + UDP-glucose (R00289, EC 2.7.7.9). Catalysed by UTP--glucose-1-phosphate uridylyltransferase: galU (QFX10_01260).
* UDP-glucose => UDP-glucuronate. UDP-glucose + H2O + 2 NAD+ <=> UDP-glucuronate + 2 NADH + 2 H+ (R00286, EC 1.1.1.22). Catalysed by UDPglucose 6-dehydrogenase: QFX10_04165.
* 2-Oxo-3-hydroxy-4-phosphobutanoate <=> O-Phospho-4-hydroxy-L-threonine. O-Phospho-4-hydroxy-L-threonine + 2-Oxoglutarate <=> 2-Oxo-3-hydroxy-4-phosphobutanoate + L-Glutamate (R05085, EC 2.6.1.52). Catalysed by phosphoserine aminotransferase: serC (QFX10_04475).
* Thiamine => Thiamin diphosphate. ATP + Thiamine <=> AMP + Thiamin diphosphate (R00619, EC 2.7.6.2). Catalysed by thiamine pyrophosphokinase: QFX10_09320.
* L-Valine <=> 3-Methyl-2-oxobutanoic acid. L-Valine + 2-Oxoglutarate <=> 3-Methyl-2-oxobutanoic acid + L-Glutamate (R01214, EC 2.6.1.42). Catalysed by branched-chain amino acid aminotransferase: QFX10_03255.
* L-Glutamate => gamma-L-Glutamyl-L-cysteine. ATP + L-Glutamate + L-Cysteine <=> ADP + Orthophosphate + gamma-L-Glutamyl-L-cysteine (R00894, EC 6.3.2.2). Catalysed by glutamate---cysteine ligase: QFX10_02500, QFX10_06065.
* Phylloquinone => Phylloquinol. Phylloquinone + NADH + H+ <=> Phylloquinol + NAD+ (R03816, EC 1.6.5.2). Catalysed by NAD(P)H dehydrogenase (quinone): QFX10_04900.
* 7,8-Dihydroneopterin 3'-triphosphate => 6-Pyruvoyltetrahydropterin. 7,8-Dihydroneopterin 3'-triphosphate <=> 6-Pyruvoyltetrahydropterin + Triphosphate (R04286, EC 4.2.3.12). Catalysed by 6-pyruvoyltetrahydropterin/6-carboxytetrahydropterin synthase: QFX10_03340.
* Menaquinone => Menaquinol. Menaquinone + H+ + NADH <=> Menaquinol + NAD+ (R02964, EC 1.6.5.2). Catalysed by NAD(P)H dehydrogenase (quinone): QFX10_04900.
* NAD+ => NADP+. ATP + NAD+ <=> ADP + NADP+ (R00104, EC 2.7.1.23). Catalysed by NAD+ kinase: QFX10_07520.
* Dihydrofolate <=> Folate. Dihydrofolate + NAD+ <=> Folate + NADH + H+ (R02235, EC 1.5.1.3). Catalysed by dihydrofolate reductase: QFX10_09065.
* Folate => Tetrahydrofolate. Tetrahydrofolate + 2 NAD+ <=> Folate + 2 NADH + 2 H+ (R00937, EC 1.5.1.3). Catalysed by dihydrofolate reductase: QFX10_09065.
* Tetrahydrofolate <=> THF-L-glutamate. ATP + Tetrahydrofolate + L-Glutamate <=> ADP + Orthophosphate + THF-L-glutamate (R00942, EC 6.3.2.17). Catalysed by dihydrofolate synthase / folylpolyglutamate synthase: QFX10_10545.
* Folate => Tetrahydrofolate. Tetrahydrofolate + 2 NADP+ <=> Folate + 2 NADPH + 2 H+ (R00940, EC 1.5.1.3). Catalysed by dihydrofolate reductase: QFX10_09065.
* Dihydrofolate <=> Folate. Dihydrofolate + NADP+ <=> Folate + NADPH + H+ (R02236, EC 1.5.1.3). Catalysed by dihydrofolate reductase: QFX10_09065.
* Enzyme N6-(dihydrolipoyl)lysine <=> Enzyme N6-(lipoyl)lysine. Enzyme N6-(dihydrolipoyl)lysine + NAD+ <=> Enzyme N6-(lipoyl)lysine + NADH + H+ (R07618, EC 1.8.1.4). Catalysed by dihydrolipoyl dehydrogenase: lpdA (QFX10_06615).
* Pyridoxal <=> Pyridoxal phosphate. ATP + Pyridoxal <=> ADP + Pyridoxal phosphate (R00174, EC 2.7.1.35). Catalysed by pyridoxine kinase: QFX10_03415, QFX10_03885.
* L-Methionine => S-Adenosyl-L-methionine. Orthophosphate + Diphosphate + S-Adenosyl-L-methionine <=> ATP + L-Methionine + H2O (R00177, EC 2.5.1.6). Catalysed by S-adenosylmethionine synthetase: metK (QFX10_00560).
* Nicotinate => Nicotinate D-ribonucleotide. Nicotinate D-ribonucleotide + Diphosphate + ADP + Orthophosphate <=> Nicotinate + 5-Phospho-alpha-D-ribose 1-diphosphate + ATP + H2O + H+ (R01724, EC 6.3.4.21). Catalysed by nicotinate phosphoribosyltransferase: QFX10_05515.
* Pyridoxine <=> Pyridoxine phosphate. ATP + Pyridoxine <=> ADP + Pyridoxine phosphate (R01909, EC 2.7.1.35). Catalysed by pyridoxine kinase: QFX10_03415, QFX10_03885.
* L-Cysteine => [Enzyme]-S-sulfanylcysteine. [Enzyme]-cysteine + L-Cysteine <=> [Enzyme]-S-sulfanylcysteine + L-Alanine (R07460, EC 2.8.1.7). Catalysed by cysteine desulfurase: QFX10_10390, QFX10_10560.
* Octanoic acid => [Lipoyl-carrier protein E2]-N6-octanoyl-L-lysine. ATP + Octanoic acid + Lipoyl-carrier protein E2 <=> [Lipoyl-carrier protein E2]-N6-octanoyl-L-lysine + AMP + Diphosphate (R12429, EC 6.3.1.20). Catalysed by lipoate---protein ligase: QFX10_06620.
* 7,8-Dihydrobiopterin => Tetrahydrobiopterin. Tetrahydrobiopterin + NADP+ <=> 7,8-Dihydrobiopterin + NADPH + H+ (R11765, EC 1.5.1.3). Catalysed by dihydrofolate reductase: QFX10_09065.
* THF-polyglutamate <=> THF-polyglutamate. ATP + THF-polyglutamate(n) + L-Glutamate <=> ADP + Orthophosphate + THF-polyglutamate(n+1) (R04241, EC 6.3.2.17). Catalysed by dihydrofolate synthase / folylpolyglutamate synthase: QFX10_10545.

The pathway described above: Biosynthesis of cofactors - Ligilactobacillus faecis
KEGG pathway lfd01240
Class: Pathway map

Modules complete in this genome
* Adenine ribonucleotide biosynthesis, IMP => ADP,ATP (M00049)
* Pyrimidine ribonucleotide biosynthesis, UMP => UDP/UTP,CDP/CTP (M00052)
* C1-unit interconversion, prokaryotes (M00140)
* Coenzyme A biosynthesis, pantothenate => CoA (M00120)
